A KEGG organism pathway
Organism: Sulfitobacter sp. S190 (Prokaryotes > Bacteria > Alphaproteobacteria > Sulfitobacter)
Derived from the reference map by orthology, which does not show that the pathway is active here.
Only part of this genome's gene assignments is listed here.

Reactions
L-Aspartate => 4-Phospho-L-aspartate. ATP + L-Aspartate <=> ADP + 4-Phospho-L-aspartate (R00480, EC 2.7.2.4). Catalysed by aspartate kinase: K3756_05480.
Sulfate => Adenylyl sulfate. ATP + Sulfate <=> Diphosphate + Adenylyl sulfate (R00529, EC 2.7.7.4). Catalysed by sulfate adenylyltransferase: K3756_03910.
Pyruvate + L-Aspartate 4-semialdehyde => (2S,4S)-4-Hydroxy-2,3,4,5-tetrahydrodipicolinate. L-Aspartate 4-semialdehyde + Pyruvate <=> (2S,4S)-4-Hydroxy-2,3,4,5-tetrahydrodipicolinate + H2O (R10147, EC 4.3.3.7). Catalysed by 4-hydroxy-tetrahydrodipicolinate synthase: dapA (K3756_01790), K3756_03290.
(2S,4S)-4-Hydroxy-2,3,4,5-tetrahydrodipicolinate => 2,3,4,5-Tetrahydrodipicolinate. 2,3,4,5-Tetrahydrodipicolinate + NAD+ + H2O <=> (2S,4S)-4-Hydroxy-2,3,4,5-tetrahydrodipicolinate + NADH + H+ (R04198, EC 1.17.1.8). Catalysed by 4-hydroxy-tetrahydrodipicolinate reductase: dapB (K3756_16270).
(2S,4S)-4-Hydroxy-2,3,4,5-tetrahydrodipicolinate => 2,3,4,5-Tetrahydrodipicolinate. 2,3,4,5-Tetrahydrodipicolinate + NADP+ + H2O <=> (2S,4S)-4-Hydroxy-2,3,4,5-tetrahydrodipicolinate + NADPH + H+ (R04199, EC 1.17.1.8). Catalysed by 4-hydroxy-tetrahydrodipicolinate reductase: dapB.

Other genes on the map
K3756_16645: aspartate-semialdehyde dehydrogenase [K00133; EC 1.2.1.11]

The pathway described above: Monobactam biosynthesis - Sulfitobacter sp. S190
KEGG pathway susq00261
Class: Metabolism > Biosynthesis of other secondary metabolites
